# Glutathione metabolism - Enterobacter sp. JBIWA008
KEGG pathway env00480
Organism: Enterobacter sp. JBIWA008 (Prokaryotes > Bacteria > Enterobacteria > Enterobacter)
Genes are placed on KEGG's reference pathway by orthology. The organism may not use every step.
Only part of this genome's gene assignments is listed here.
Class: Metabolism > Metabolism of other amino acids

## Glutathione biosynthesis, glutamate => glutathione (module M00118, complete in this genome)
1. L-Glutamate => gamma-L-Glutamyl-L-cysteine. ATP + L-Glutamate + L-Cysteine <=> ADP + Orthophosphate + gamma-L-Glutamyl-L-cysteine (R00894, EC 6.3.2.2). Catalysed by glutamate---cysteine ligase: gshA (KGP24_18060).
2. gamma-L-Glutamyl-L-cysteine => Glutathione. ATP + gamma-L-Glutamyl-L-cysteine + Glycine <=> ADP + Orthophosphate + Glutathione (R00497, EC 6.3.2.3). Catalysed by glutathione synthase: gshB (KGP24_19250).

## Further reactions
  NADPH + Glutathione disulfide => NADP+ + Glutathione. 2 Glutathione + NADP+ <=> Glutathione disulfide + NADPH + H+ (R00115, EC 1.8.1.7). Catalysed by glutathione reductase (NADPH): gorA (KGP24_21930).
  Cys-Gly => Glycine + L-Cysteine. Cys-Gly + H2O <=> L-Cysteine + Glycine (R00899, EC 3.4.11.1, 3.4.11.2, 3.4.11.23, 3.4.13.-). Catalysed by leucyl aminopeptidase: pepA (KGP24_20800); aminopeptidase N: pepN (KGP24_07955); dipeptidase D: pepD (KGP24_04520); PepB aminopeptidase: pepB (KGP24_16885).
  Spermidine + Glutathione => Glutathionylspermidine. ATP + Glutathione + Spermidine <=> ADP + Orthophosphate + Glutathionylspermidine (R01917, EC 6.3.1.8). Catalysed by glutathionylspermidine amidase/synthetase: gss (KGP24_19425).
  Glutathionylspermidine => Spermidine + Glutathione. Glutathionylspermidine + H2O <=> Glutathione + Spermidine (R01918, EC 3.5.1.78). Catalysed by glutathionylspermidine amidase/synthetase: gss.
  R-S-Cysteinylglycine => S-Substituted L-cysteine + Glycine. R-S-Cysteinylglycine + H2O <=> S-Substituted L-cysteine + Glycine (R04951, EC 3.4.11.1, 3.4.11.2, 3.4.11.23, 3.4.13.-). Catalysed by leucyl aminopeptidase: pepA; aminopeptidase N: pepN; dipeptidase D: pepD; PepB aminopeptidase: pepB.
  NADP+ => NADPH. Isocitrate + NADP+ <=> 2-Oxoglutarate + CO2 + NADPH + H+ (R00267, EC 1.1.1.42). Catalysed by isocitrate dehydrogenase: icd (KGP24_09485).
  NADP+ => NADPH. 6-Phospho-D-gluconate + NADP+ <=> D-Ribulose 5-phosphate + CO2 + NADPH + H+ (R01528, EC 1.1.1.44). Catalysed by 6-phosphogluconate dehydrogenase: gndA (KGP24_14915).
  NADP+ => NADPH. beta-D-Glucose 6-phosphate + NADP+ <=> D-Glucono-1,5-lactone 6-phosphate + NADPH + H+ (R02736, EC 1.1.1.363, 1.1.1.49). Catalysed by glucose-6-phosphate 1-dehydrogenase: zwf (KGP24_14000).
  L-Ornithine => Putrescine. L-Ornithine <=> Putrescine + CO2 (R00670, EC 4.1.1.17). Catalysed by ornithine decarboxylase: KGP24_19385.

## Modules complete in this genome
  Glutathione biosynthesis, glutamate => glutathione (M00118)
